Gut microbiome atlas model msp_1052: Vitamin B6 metabolism
Organism: Bacteroidales bacterium 52 46 (metagenomic species pangenome msp_1052)
7 reactions.
The model file names no subsystems; reactions are grouped by the subsystem or pathway that their identifiers have in BiGG, VMH, KEGG or MetaCyc, so a group may be only a fragment of its pathway.

- ATP + Pyridoxal → ADP + Pyridoxal phosphate in the cytosol. ATP:pyridoxal 5'-phosphotransferase (EC 2.7.1.35), no gene assigned.
- NAD + 4-Phosphoerythronate ⇌ NADH + H+ + 2-Oxo-3-hydroxy-4-phosphobutanoate in the cytosol. 4-phospho-D-erythronate:NAD+ 2-oxidoreductase (EC 1.1.1.290), no gene assigned.
- 2-Oxoglutarate + 4-(Phosphonooxy)-threonine ⇌ L-Glutamate + 2-Oxo-3-hydroxy-4-phosphobutanoate in the cytosol. O-Phospho-4-hydroxy-L-threonine:2-oxoglutarate aminotransferase (EC 2.6.1.52), no gene assigned.
- H2O + 4-(Phosphonooxy)-threonine → Phosphate + H+ + 4-Hydroxy-L-threonine in the cytosol. O-Phospho-4-hydroxy-L-threonine phospho-lyase (adding water) (EC 4.2.3.1), no gene assigned.
- NAD + 4-(Phosphonooxy)-threonine ⇌ NADH + H+ + 2-Amino-3-oxo-4-phosphonooxybutyrate in the cytosol. NAD-dependent threonine 4-phosphate dehydrogenase (EC 1.1.1.262), no gene assigned.
- H+ + 2-Amino-3-oxo-4-phosphonooxybutyrate → CO2 + 3-Amino-2-oxopropyl phosphate in the cytosol. rxn05116, no gene assigned.
- 1-deoxy-D-xylulose5-phosphate + 3-Amino-2-oxopropyl phosphate → 2 H2O + Phosphate + 2 H+ + Pyridoxine phosphate in the cytosol. pyridoxine 5'-phosphate synthase (EC 2.6.99.2), no gene assigned.